One subsystem of BPE_RA8 (Devlin-Moyer/macaw), a genome-scale metabolic model of an organism or community that the file does not name: 9 reactions and 27 genes.

reaction | equation | compartment | EC | gene rule | PMID
(S)-3-hydroxybutyryl-CoA dehydrogenase;hydroxybutyryl-coA dehydrogenase;(S)-3-hydroxybutanoyl-CoA dehydrogeanse | NAD+ + (S)-3-hydroxybutanoyl-CoA <=> acetoacetyl-CoA + NADH + H+ | system | 1.1.1.35 | BP0217 | -
acetyl-CoA acetyltransferase;acetyl-CoA C-acetyltransferase;acetoacetyl-CoA beta-ketothiolase;acetoacetyl-CoA thiolase | 2 acetyl-CoA <=> acetoacetyl-CoA + CoA | system | 2.3.1.9 | BP0422 or BP0447 or BP2059 | -
carbonate dehydratase;beta-carbonic anhydrase | hydrogencarbonate + H+ <=> CO2 + H2O | system | 4.2.1.1 | BP3425 | 2433278
(S)-3-hydroxybutanoyl-CoA hydro-lyase (crotonoyl-CoA-forming);3-hydroxybutyryl-CoA dehydratase;crotonase;(S)-3-hydroxybutanoyl-CoA hydratase;crotonyl-CoA hydratase | (S)-3-hydroxybutanoyl-CoA <=> crotonyl-CoA + H2O | system | 4.2.1.150 | BP0417 or BP0534 or BP1782 or BP2550 | -
3-hydroxypropionyl-CoA dehydratase;D-specific acryloyl-CoA hydratase | 3-hydroxypropanoyl-CoA <=> acryloyl-CoA + H2O | system | 4.2.1.116 | BP0029 or BP0145 or BP0627 or BP0662 or BP1808 or BP2063 or BP2093 or BP3304 or BP3844 | -
acrylyl-CoA reductase | acryloyl-CoA + NADPH + H+ => NADP+ + propanoyl-CoA | system | 1.3.1.84 | BP0659 or BP0777 or BP2864 | -
malonic semialdehyde reductase;malonate semialdehyde reductase;3-hydroxypropionate:NADP+ oxidoreductase | 3-oxopropanoate + NADPH + H+ => 3-hydroxypropanoate + NADP+ | system | 1.1.1.298 | BP1241 or BP1917 or BP2038 | -
acetyl/propionyl-coa carboxylase alpha chain;acetyl-CoA carboxylase;acetyl CoA carboxytransferase;acetyl-CoA carboxyltransferase;Biotin carboxylase;acetyl-CoA carboxytransferase | acetyl-CoA + a [BCCP dimer]-N6-carboxybiotinyl-L-lysine => malonyl-CoA + a [BCCP dimer]-N6-biotinyl-L-lysine | system | - | BP1910 or BP3591 | -
biotin carboxylase;Biotin carboxylase | ATP + hydrogencarbonate + a [BCCP dimer]-N6-biotinyl-L-lysine => ADP + H+ + phosphate + a [BCCP dimer]-N6-carboxybiotinyl-L-lysine | system | 6.3.4.14 | BP2996 | -

Genes: BP0217, BP0422, BP0447, BP2059, BP3425, BP0417, BP0534, BP1782, BP2550, BP1910, BP3591, BP0659, BP0777, BP2864, BP0029, BP0145, BP0627, BP0662, BP1808, BP2063, BP2093, BP3304, BP3844, BP2996, BP1241, BP1917, BP2038

Subsystem: 3-hydroxypropanoate/4-hydroxybutanate cycle